dTDP-D-desosamine biosynthesis in an organism or community that the file does not name
Subsystem of filtered-Reactions.tbl (DriesClose/Validation-PaRMMoSaHN), a genome-scale metabolic model of an organism or community that the file does not name. It holds 4 reactions and 3 genes.

1. dTDPglucose 4,6-hydro-lyase, EC 4.2.1.46
   dTDPglucose → H2O + dTDP-4-oxo-6-deoxy-D-glucose  (cytosol)
   Genes: NOEMGP_04105 or NOEMGP_10775

2. dTDP-4-acetamido-4,6-dideoxy-D-glucose:2-oxoglutarate aminotransferase, EC 2.6.1.33
   H+ + 2-Oxoglutarate + CoA + dTDP-4-acetamido-4,6-dideoxy-D-glucose ⇌ L-Glutamate + Acetyl-CoA + dTDP-4-oxo-6-deoxy-D-glucose  (cytosol)
   Genes: NOEMGP_04100

3. dTDP-4-amino-4,6-dideoxy-D-glucose:2-oxoglutarate aminotransferase, EC 2.6.1.33
   2-Oxoglutarate + dTDP-4-amino-4,6-dideoxy-D-glucose ⇌ L-Glutamate + dTDP-4-oxo-6-deoxy-D-glucose  (cytosol)
   Genes: NOEMGP_04100

4. dTDP-4-amino-4,6-dideoxy-D-galactose:2-oxoglutarate aminotransferase, EC 2.6.1.33
   2-Oxoglutarate + dTDP-4-amino-4,6-dideoxy-D-galactose ⇌ L-Glutamate + dTDP-4-oxo-6-deoxy-D-glucose  (cytosol)
   Genes: NOEMGP_04100

Genes: NOEMGP_04105, NOEMGP_10775, NOEMGP_04100